Model Exported from COBRA Toolbox (emilpaulitz/PCM): SLIME pseudo reaction (part 1 of 2)
Organism: an organism or community that the file does not name
210 reactions.

- [FA0101] FA 16:0 [outerChloroplastEnvelopeMembrane] => FA 16:0 chain [chloroplast] + fatty acid backbone [chloroplast]. SLIME reaction, no gene assigned.
- FA 16:0 chain + FA 16:1(7Z) chain + FA 16:2(7Z,10Z) chain + FA 16:3(7Z,10Z,13Z) chain + FA 18:0 chain + FA 18:1(9Z) chain + FA 18:2(9Z,12Z) chain + FA 18:3(9Z,12Z,15Z) chain + Chlorophyll-a chain + Chlorophyll-b chain + Phytyl chain => Lipid chain in the chloroplast. SLIME reaction [lipid pseudoreaction - chain], no gene assigned.
- Lipid backbone + Lipid chain => Lipid in the chloroplast. SLIME reaction [merge], no gene assigned.
- CDP-DG C34 backbone + Chlorophyll backbone + DG backbone + DGDG backbone + fatty acid backbone + LPA backbone + MGDG backbone + MGMG backbone + PA backbone + PC backbone + PG backbone + PGP backbone + SQDG backbone + TG backbone => Lipid backbone in the chloroplast. SLIME reaction [lipid pseudoreaction - backbone], no gene assigned.
- [FA0101] FA 18:0 [outerChloroplastEnvelopeMembrane] => FA 18:0 chain [chloroplast] + fatty acid backbone [chloroplast]. SLIME reaction, no gene assigned.
- [FA0101] FA 18:1(9Z) [outerChloroplastEnvelopeMembrane] => FA 18:1(9Z) chain [chloroplast] + fatty acid backbone [chloroplast]. SLIME reaction, no gene assigned.
- [GL0201] DG(16:0/16:0) [chloroplastMembrane] => 2 FA 16:0 chain [chloroplast] + DG backbone [chloroplast]. SLIME reaction, no gene assigned.
- DG backbone + DG backbone + DG backbone => DG backbone in the chloroplast. SLIME reaction, no gene assigned.
- [GL0201] DG(18:1(9Z)/16:0), prokaryotic [chloroplastMembrane] => FA 16:0 chain [chloroplast] + FA 18:1(9Z) chain [chloroplast] + DG backbone [chloroplast]. SLIME reaction, no gene assigned.
- [GP1005] LPA(16:0/0:0) [chloroplastMembrane] => FA 16:0 chain [chloroplast] + LPA backbone [chloroplast]. SLIME reaction, no gene assigned.
- [GP1005] LPA(18:1(9Z)/0:0), prokaryotic [chloroplastMembrane] => FA 18:1(9Z) chain [chloroplast] + LPA backbone [chloroplast]. SLIME reaction, no gene assigned.
- [GP1001] PA(16:0/16:0) [chloroplastMembrane] => 2 FA 16:0 chain [chloroplast] + PA backbone [chloroplast]. SLIME reaction, no gene assigned.
- PA backbone + PA backbone + PA backbone => PA backbone in the chloroplast. SLIME reaction, no gene assigned.
- [GP1001] PA(18:1(9Z)/16:0), prokaryotic [chloroplastMembrane] => FA 16:0 chain [chloroplast] + FA 18:1(9Z) chain [chloroplast] + PA backbone [chloroplast]. SLIME reaction, no gene assigned.
- [GP0101] PC(16:0/18:2(9Z,12Z)) [outerChloroplastEnvelopeMembrane] => FA 16:0 chain [chloroplast] + FA 18:2(9Z,12Z) chain [chloroplast] + PC backbone [chloroplast]. SLIME reaction, no gene assigned.
- PC backbone + PC backbone => PC backbone in the chloroplast. SLIME reaction, no gene assigned.
- [GP0101] PC(18:1(9Z)_18:2(9Z,12Z)) [outerChloroplastEnvelopeMembrane] => FA 18:1(9Z) chain [chloroplast] + FA 18:2(9Z,12Z) chain [chloroplast] + PC backbone [chloroplast]. SLIME reaction, no gene assigned.
- [GP0101] PC(18:2(9Z,12Z)/18:2(9Z,12Z)) [outerChloroplastEnvelopeMembrane] => 2 FA 18:2(9Z,12Z) chain [chloroplast] + PC backbone [chloroplast]. SLIME reaction, no gene assigned.
- [GP1001] PA(16:0/18:2(9Z,12Z)), eukaryotic [chloroplastMembrane] => FA 16:0 chain [chloroplast] + FA 18:2(9Z,12Z) chain [chloroplast] + PA backbone [chloroplast]. SLIME reaction, no gene assigned.
- [GP1001] PA(18:1(9Z)_18:2(9Z,12Z)) [chloroplastMembrane] => FA 18:1(9Z) chain [chloroplast] + FA 18:2(9Z,12Z) chain [chloroplast] + PA backbone [chloroplast]. SLIME reaction, no gene assigned.
- [GP1001] PA(18:2(9Z,12Z)/18:2(9Z,12Z)) [chloroplastMembrane] => 2 FA 18:2(9Z,12Z) chain [chloroplast] + PA backbone [chloroplast]. SLIME reaction, no gene assigned.
- [GL0201] DG(16:0/18:2(9Z,12Z)), eukaryotic [chloroplastMembrane] => FA 16:0 chain [chloroplast] + FA 18:2(9Z,12Z) chain [chloroplast] + DG backbone [chloroplast]. SLIME reaction, no gene assigned.
- [GL0201] DG(18:1(9Z)_18:2(9Z,12Z)) [chloroplastMembrane] => FA 18:1(9Z) chain [chloroplast] + FA 18:2(9Z,12Z) chain [chloroplast] + DG backbone [chloroplast]. SLIME reaction, no gene assigned.
- [GL0201] DG(18:2(9Z,12Z)/18:2(9Z,12Z)) [chloroplastMembrane] => 2 FA 18:2(9Z,12Z) chain [chloroplast] + DG backbone [chloroplast]. SLIME reaction, no gene assigned.
- [GL0501] MGDG(16:0/16:0) [chloroplastMembrane] => 2 FA 16:0 chain [chloroplast] + MGDG C32 backbone [chloroplast]. SLIME reaction, no gene assigned.
- MGDG C32 backbone + MGDG C34 backbone + MGDG C36 backbone => MGDG backbone in the chloroplast. SLIME reaction, no gene assigned.
- [GL0501] MGDG(16:0/16:1(7Z)) [chloroplastMembrane] => FA 16:0 chain [chloroplast] + FA 16:1(7Z) chain [chloroplast] + MGDG C32 backbone [chloroplast]. SLIME reaction, no gene assigned.
- [GL0501] MGDG(16:1(7Z)/16:1(7Z)) [chloroplastMembrane] => 2 FA 16:1(7Z) chain [chloroplast] + MGDG C32 backbone [chloroplast]. SLIME reaction, no gene assigned.
- [GL0501] MGDG(16:0/16:2(7Z,10Z)) [chloroplastMembrane] => FA 16:0 chain [chloroplast] + FA 16:2(7Z,10Z) chain [chloroplast] + MGDG C32 backbone [chloroplast]. SLIME reaction, no gene assigned.
- [GL0501] MGDG(16:1(7Z)/16:2(7Z,10Z)) [chloroplastMembrane] => FA 16:1(7Z) chain [chloroplast] + FA 16:2(7Z,10Z) chain [chloroplast] + MGDG C32 backbone [chloroplast]. SLIME reaction, no gene assigned.
- [GL0501] MGDG(16:0/16:3(7Z,10Z,13Z)) [chloroplastMembrane] => FA 16:0 chain [chloroplast] + FA 16:3(7Z,10Z,13Z) chain [chloroplast] + MGDG C32 backbone [chloroplast]. SLIME reaction, no gene assigned.
- [GL0501] MGDG(16:2(7Z,10Z)/16:2(7Z,10Z)) [chloroplastMembrane] => 2 FA 16:2(7Z,10Z) chain [chloroplast] + MGDG C32 backbone [chloroplast]. SLIME reaction, no gene assigned.
- [GL0501] MGDG(16:2(7Z,10Z)/16:3(7Z,10Z,13Z)) [chloroplastMembrane] => FA 16:2(7Z,10Z) chain [chloroplast] + FA 16:3(7Z,10Z,13Z) chain [chloroplast] + MGDG C32 backbone [chloroplast]. SLIME reaction, no gene assigned.
- [GL0501] MGDG(18:1(9Z)/16:0), prokaryotic [chloroplastMembrane] => FA 16:0 chain [chloroplast] + FA 18:1(9Z) chain [chloroplast] + MGDG C34 backbone [chloroplast]. SLIME reaction, no gene assigned.
- [GL0501] MGDG(18:1(9Z)/16:1(7Z)), prokaryotic [chloroplastMembrane] => FA 16:1(7Z) chain [chloroplast] + FA 18:1(9Z) chain [chloroplast] + MGDG C34 backbone [chloroplast]. SLIME reaction, no gene assigned.
- [GL0501] MGDG(18:0/16:2(7Z,10Z)), prokaryotic [chloroplastMembrane] => FA 16:2(7Z,10Z) chain [chloroplast] + FA 18:0 chain [chloroplast] + MGDG C34 backbone [chloroplast]. SLIME reaction, no gene assigned.
- [GL0501] MGDG(18:2(9Z,12Z)/16:1(7Z)), prokaryotic [chloroplastMembrane] => FA 16:1(7Z) chain [chloroplast] + FA 18:2(9Z,12Z) chain [chloroplast] + MGDG C34 backbone [chloroplast]. SLIME reaction, no gene assigned.
- [GL0501] MGDG(18:1(9Z)/16:2(7Z,10Z)), prokaryotic [chloroplastMembrane] => FA 16:2(7Z,10Z) chain [chloroplast] + FA 18:1(9Z) chain [chloroplast] + MGDG C34 backbone [chloroplast]. SLIME reaction, no gene assigned.
- [GL0501] MGDG(18:0/16:3(7Z,10Z,13Z)), prokaryotic [chloroplastMembrane] => FA 16:3(7Z,10Z,13Z) chain [chloroplast] + FA 18:0 chain [chloroplast] + MGDG C34 backbone [chloroplast]. SLIME reaction, no gene assigned.
- [GL0501] MGDG(18:2(9Z,12Z)/16:2(7Z,10Z)), prokaryotic [chloroplastMembrane] => FA 16:2(7Z,10Z) chain [chloroplast] + FA 18:2(9Z,12Z) chain [chloroplast] + MGDG C34 backbone [chloroplast]. SLIME reaction, no gene assigned.
- [GL0501] MGDG(18:1(9Z)/16:3(7Z,10Z,13Z)), prokaryotic [chloroplastMembrane] => FA 16:3(7Z,10Z,13Z) chain [chloroplast] + FA 18:1(9Z) chain [chloroplast] + MGDG C34 backbone [chloroplast]. SLIME reaction, no gene assigned.
- [GL0501] MGDG(18:2(9Z,12Z)/16:3(7Z,10Z,13Z)), prokaryotic [chloroplastMembrane] => FA 16:3(7Z,10Z,13Z) chain [chloroplast] + FA 18:2(9Z,12Z) chain [chloroplast] + MGDG C34 backbone [chloroplast]. SLIME reaction, no gene assigned.
- [GL0501] MGDG(18:3(9Z,12Z,15Z)/16:2(7Z,10Z)), prokaryotic [chloroplastMembrane] => FA 16:2(7Z,10Z) chain [chloroplast] + FA 18:3(9Z,12Z,15Z) chain [chloroplast] + MGDG C34 backbone [chloroplast]. SLIME reaction, no gene assigned.
- [GL0501] MGDG(18:3(9Z,12Z,15Z)/16:3(7Z,10Z,13Z)), prokaryotic [chloroplastMembrane] => FA 16:3(7Z,10Z,13Z) chain [chloroplast] + FA 18:3(9Z,12Z,15Z) chain [chloroplast] + MGDG C34 backbone [chloroplast]. SLIME reaction, no gene assigned.
- [GL0501] MGDG(18:0/18:2(9Z,12Z)) [chloroplastMembrane] => FA 18:0 chain [chloroplast] + FA 18:2(9Z,12Z) chain [chloroplast] + MGDG C36 backbone [chloroplast]. SLIME reaction, no gene assigned.
- [GL0501] MGDG(18:0/18:3(9Z,12Z,15Z)) [chloroplastMembrane] => FA 18:0 chain [chloroplast] + FA 18:3(9Z,12Z,15Z) chain [chloroplast] + MGDG C36 backbone [chloroplast]. SLIME reaction, no gene assigned.
- [GL0501] MGDG(18:1(9Z)/18:2(9Z,12Z)) [chloroplastMembrane] => FA 18:1(9Z) chain [chloroplast] + FA 18:2(9Z,12Z) chain [chloroplast] + MGDG C36 backbone [chloroplast]. SLIME reaction, no gene assigned.
- [GL0501] MGDG(18:1(9Z)/18:3(9Z,12Z,15Z)) [chloroplastMembrane] => FA 18:1(9Z) chain [chloroplast] + FA 18:3(9Z,12Z,15Z) chain [chloroplast] + MGDG C36 backbone [chloroplast]. SLIME reaction, no gene assigned.
- [GL0501] MGDG(18:2(9Z,12Z)/18:2(9Z,12Z)) [chloroplastMembrane] => 2 FA 18:2(9Z,12Z) chain [chloroplast] + MGDG C36 backbone [chloroplast]. SLIME reaction, no gene assigned.
- [GL0501] MGDG(18:2(9Z,12Z)_18:3(9Z,12Z,15Z)) [chloroplastMembrane] => FA 18:2(9Z,12Z) chain [chloroplast] + FA 18:3(9Z,12Z,15Z) chain [chloroplast] + MGDG C36 backbone [chloroplast]. SLIME reaction, no gene assigned.
- [GL0501] MGDG(18:3(9Z,12Z,15Z)/18:3(9Z,12Z,15Z)) [chloroplastMembrane] => 2 FA 18:3(9Z,12Z,15Z) chain [chloroplast] + MGDG C36 backbone [chloroplast]. SLIME reaction, no gene assigned.
- [GL0501] MGDG(16:0/18:2(9Z,12Z)), eukaryotic [chloroplastMembrane] => FA 16:0 chain [chloroplast] + FA 18:2(9Z,12Z) chain [chloroplast] + MGDG C34 backbone [chloroplast]. SLIME reaction, no gene assigned.
- [GL0501] MGDG(16:0/18:3(9Z,12Z,15Z)), eukaryotic [chloroplastMembrane] => FA 16:0 chain [chloroplast] + FA 18:3(9Z,12Z,15Z) chain [chloroplast] + MGDG C34 backbone [chloroplast]. SLIME reaction, no gene assigned.
- [GL0501] DGDG(16:0/16:0) [chloroplastMembrane] => 2 FA 16:0 chain [chloroplast] + DGDG C32 backbone [chloroplast]. SLIME reaction, no gene assigned.
- DGDG C32 backbone + DGDG C34 backbone + DGDG C36 backbone => DGDG backbone in the chloroplast. SLIME reaction, no gene assigned.
- [GL0501] DGDG(16:0_16:1(7Z)) [chloroplastMembrane] => FA 16:0 chain [chloroplast] + FA 16:1(7Z) chain [chloroplast] + DGDG C32 backbone [chloroplast]. SLIME reaction, no gene assigned.
- [GL0501] DGDG(16:1(7Z)/16:1(7Z)) [chloroplastMembrane] => 2 FA 16:1(7Z) chain [chloroplast] + DGDG C32 backbone [chloroplast]. SLIME reaction, no gene assigned.
- [GL0501] DGDG(16:1(7Z)_16:2(7Z,10Z)) [chloroplastMembrane] => FA 16:1(7Z) chain [chloroplast] + FA 16:2(7Z,10Z) chain [chloroplast] + DGDG C32 backbone [chloroplast]. SLIME reaction, no gene assigned.
- [GL0501] DGDG(16:2(7Z,10Z)/16:2(7Z,10Z)) [chloroplastMembrane] => 2 FA 16:2(7Z,10Z) chain [chloroplast] + DGDG C32 backbone [chloroplast]. SLIME reaction, no gene assigned.
- [GL0501] DGDG(16:2(7Z,10Z)/16:3(7Z,10Z,13Z)) [chloroplastMembrane] => FA 16:2(7Z,10Z) chain [chloroplast] + FA 16:3(7Z,10Z,13Z) chain [chloroplast] + DGDG C32 backbone [chloroplast]. SLIME reaction, no gene assigned.
- [GL0501] DGDG(18:1(9Z)_18:2(9Z,12Z)) [chloroplastMembrane] => FA 18:1(9Z) chain [chloroplast] + FA 18:2(9Z,12Z) chain [chloroplast] + DGDG C36 backbone [chloroplast]. SLIME reaction, no gene assigned.
- [GL0501] DGDG(18:2(9Z,12Z)/18:2(9Z,12Z)) [chloroplastMembrane] => 2 FA 18:2(9Z,12Z) chain [chloroplast] + DGDG C36 backbone [chloroplast]. SLIME reaction, no gene assigned.
- [GL0501] DGDG(18:2(9Z,12Z)_18:3(9Z,12Z,15Z)) [chloroplastMembrane] => FA 18:2(9Z,12Z) chain [chloroplast] + FA 18:3(9Z,12Z,15Z) chain [chloroplast] + DGDG C36 backbone [chloroplast]. SLIME reaction, no gene assigned.
- [GL0501] DGDG(18:3(9Z,12Z,15Z)/18:3(9Z,12Z,15Z)) [chloroplastMembrane] => 2 FA 18:3(9Z,12Z,15Z) chain [chloroplast] + DGDG C36 backbone [chloroplast]. SLIME reaction, no gene assigned.
- [GL0501] DGDG(16:0/18:2(9Z,12Z)), eukaryotic [chloroplastMembrane] => FA 16:0 chain [chloroplast] + FA 18:2(9Z,12Z) chain [chloroplast] + DGDG C34 backbone [chloroplast]. SLIME reaction, no gene assigned.
- [GL0501] DGDG(16:0/18:3(9Z,12Z,15Z)), eukaryotic [chloroplastMembrane] => FA 16:0 chain [chloroplast] + FA 18:3(9Z,12Z,15Z) chain [chloroplast] + DGDG C34 backbone [chloroplast]. SLIME reaction, no gene assigned.
- [GL0501] DGDG(18:1(9Z)/16:0), prokaryotic [chloroplastMembrane] => FA 16:0 chain [chloroplast] + FA 18:1(9Z) chain [chloroplast] + DGDG C34 backbone [chloroplast]. SLIME reaction, no gene assigned.
- [GL0501] DGDG(18:1(9Z)/16:1(7Z)), prokaryotic [chloroplastMembrane] => FA 16:1(7Z) chain [chloroplast] + FA 18:1(9Z) chain [chloroplast] + DGDG C34 backbone [chloroplast]. SLIME reaction, no gene assigned.
- [GL0501] DGDG(18:2(9Z,12Z)/16:0), prokaryotic [chloroplastMembrane] => FA 16:0 chain [chloroplast] + FA 18:2(9Z,12Z) chain [chloroplast] + DGDG C34 backbone [chloroplast]. SLIME reaction, no gene assigned.
- [GL0501] DGDG(18:2(9Z,12Z)/16:1(7Z)), prokaryotic [chloroplastMembrane] => FA 16:1(7Z) chain [chloroplast] + FA 18:2(9Z,12Z) chain [chloroplast] + DGDG C34 backbone [chloroplast]. SLIME reaction, no gene assigned.
- [GL0501] DGDG(18:1(9Z)/16:2(7Z,10Z)), prokaryotic [chloroplastMembrane] => FA 16:2(7Z,10Z) chain [chloroplast] + FA 18:1(9Z) chain [chloroplast] + DGDG C34 backbone [chloroplast]. SLIME reaction, no gene assigned.
- [GL0501] DGDG(18:3(9Z,12Z,15Z)/16:0), prokaryotic [chloroplastMembrane] => FA 16:0 chain [chloroplast] + FA 18:3(9Z,12Z,15Z) chain [chloroplast] + DGDG C34 backbone [chloroplast]. SLIME reaction, no gene assigned.
- [GL0501] DGDG(18:2(9Z,12Z)/16:2(7Z,10Z)), prokaryotic [chloroplastMembrane] => FA 16:2(7Z,10Z) chain [chloroplast] + FA 18:2(9Z,12Z) chain [chloroplast] + DGDG C34 backbone [chloroplast]. SLIME reaction, no gene assigned.
- [GL0501] DGDG(18:2(9Z,12Z)/16:3(7Z,10Z,13Z)), prokaryotic [chloroplastMembrane] => FA 16:3(7Z,10Z,13Z) chain [chloroplast] + FA 18:2(9Z,12Z) chain [chloroplast] + DGDG C34 backbone [chloroplast]. SLIME reaction, no gene assigned.
- [GL0501] DGDG(18:3(9Z,12Z,15Z)/16:2(7Z,10Z)), prokaryotic [chloroplastMembrane] => FA 16:2(7Z,10Z) chain [chloroplast] + FA 18:3(9Z,12Z,15Z) chain [chloroplast] + DGDG C34 backbone [chloroplast]. SLIME reaction, no gene assigned.
- [GL0501] DGDG(18:3(9Z,12Z,15Z)/16:3(7Z,10Z,13Z)), prokaryotic [chloroplastMembrane] => FA 16:3(7Z,10Z,13Z) chain [chloroplast] + FA 18:3(9Z,12Z,15Z) chain [chloroplast] + DGDG C34 backbone [chloroplast]. SLIME reaction, no gene assigned.
- [GP0401] PG(18:1(9Z)/16:0), prokaryotic [chloroplastMembrane] => FA 16:0 chain [chloroplast] + FA 18:1(9Z) chain [chloroplast] + PG backbone [chloroplast]. SLIME reaction, no gene assigned.
- [GP0401] PG(18:1(9Z)/16:1(3E)), prokaryotic [chloroplastMembrane] => FA 16:1(7Z) chain [chloroplast] + FA 18:1(9Z) chain [chloroplast] + PG backbone [chloroplast]. SLIME reaction, no gene assigned.
- [GP0401] PG(18:2(9Z,12Z)/16:1(3E)), prokaryotic [chloroplastMembrane] => FA 16:1(7Z) chain [chloroplast] + FA 18:2(9Z,12Z) chain [chloroplast] + PG backbone [chloroplast]. SLIME reaction, no gene assigned.
- [GP0401] PG(18:3(9Z,12Z,15Z)/16:1(3E)), prokaryotic [chloroplastMembrane] => FA 16:1(7Z) chain [chloroplast] + FA 18:3(9Z,12Z,15Z) chain [chloroplast] + PG backbone [chloroplast]. SLIME reaction, no gene assigned.
- [GP0501] PGP(18:1(9Z)/16:0), prokaryotic [chloroplastMembrane] => FA 16:0 chain [chloroplast] + FA 18:1(9Z) chain [chloroplast] + PGP backbone [chloroplast]. SLIME reaction, no gene assigned.
- [GP1301] CDP-DG(18:1(9Z)/16:0), prokaryotic [chloroplastMembrane] => FA 16:0 chain [chloroplast] + FA 18:1(9Z) chain [chloroplast] + CDP-DG C34 backbone [chloroplast]. SLIME reaction, no gene assigned.
- [GL0501] SQDG(16:0/18:2(9Z,12Z)), eukaryotic [chloroplastMembrane] => FA 16:0 chain [chloroplast] + FA 18:2(9Z,12Z) chain [chloroplast] + SQDG backbone [chloroplast]. SLIME reaction, no gene assigned.
- [GL0501] SQDG(16:0/18:3(9Z,12Z,15Z)), eukaryotic [chloroplastMembrane] => FA 16:0 chain [chloroplast] + FA 18:3(9Z,12Z,15Z) chain [chloroplast] + SQDG backbone [chloroplast]. SLIME reaction, no gene assigned.
- [GL0501] SQDG(18:1(9Z)/16:0), prokaryotic [chloroplastMembrane] => FA 16:0 chain [chloroplast] + FA 18:1(9Z) chain [chloroplast] + SQDG backbone [chloroplast]. SLIME reaction, no gene assigned.
- [GL0501] SQDG(18:2(9Z,12Z)/16:0), prokaryotic [chloroplastMembrane] => FA 16:0 chain [chloroplast] + FA 18:2(9Z,12Z) chain [chloroplast] + SQDG backbone [chloroplast]. SLIME reaction, no gene assigned.
- [GL0501] SQDG(18:3(9Z,12Z,15Z)/16:0), prokaryotic [chloroplastMembrane] => FA 16:0 chain [chloroplast] + FA 18:3(9Z,12Z,15Z) chain [chloroplast] + SQDG backbone [chloroplast]. SLIME reaction, no gene assigned.
- [GL0401] MGMG(0:0/16:2(7Z,10Z)) => FA 16:2(7Z,10Z) chain + MGMG backbone in the chloroplast. SLIME reaction, no gene assigned.
- [GL0401] MGMG(0:0/16:3(7Z,10Z,13Z)) => FA 16:3(7Z,10Z,13Z) chain + MGMG backbone in the chloroplast. SLIME reaction, no gene assigned.
- [GL0401] MGMG(0:0/18:2(9Z,12Z)) => FA 18:2(9Z,12Z) chain + MGMG backbone in the chloroplast. SLIME reaction, no gene assigned.
- [GL0401] MGMG(0:0/18:3(9Z,12Z,15Z)) => FA 18:3(9Z,12Z,15Z) chain + MGMG backbone in the chloroplast. SLIME reaction, no gene assigned.
- [GL0201] DG(16:1(7Z)_16:0) [chloroplastMembrane] => FA 16:0 chain [chloroplast] + FA 16:1(7Z) chain [chloroplast] + DG backbone [chloroplast]. SLIME reaction, no gene assigned.
- [GL0201] DG(16:1(7Z)/16:1(7Z)) [chloroplastMembrane] => 2 FA 16:1(7Z) chain [chloroplast] + DG backbone [chloroplast]. SLIME reaction, no gene assigned.
- [GL0201] DG(16:1(7Z)_16:2(7Z,10Z)) [chloroplastMembrane] => FA 16:1(7Z) chain [chloroplast] + FA 16:2(7Z,10Z) chain [chloroplast] + DG backbone [chloroplast]. SLIME reaction, no gene assigned.
- [GL0201] DG(16:2(7Z,10Z)/16:2(7Z,10Z)) [chloroplastMembrane] => 2 FA 16:2(7Z,10Z) chain [chloroplast] + DG backbone [chloroplast]. SLIME reaction, no gene assigned.
- [GL0201] DG(16:2(7Z,10Z)/16:3(7Z,10Z,13Z)) [chloroplastMembrane] => FA 16:2(7Z,10Z) chain [chloroplast] + FA 16:3(7Z,10Z,13Z) chain [chloroplast] + DG backbone [chloroplast]. SLIME reaction, no gene assigned.
- [GL0201] DG(18:2(9Z,12Z)_18:3(9Z,12Z,15Z)) [chloroplastMembrane] => FA 18:2(9Z,12Z) chain [chloroplast] + FA 18:3(9Z,12Z,15Z) chain [chloroplast] + DG backbone [chloroplast]. SLIME reaction, no gene assigned.
- [GL0201] DG(18:3(9Z,12Z,15Z)/18:3(9Z,12Z,15Z)) [chloroplastMembrane] => 2 FA 18:3(9Z,12Z,15Z) chain [chloroplast] + DG backbone [chloroplast]. SLIME reaction, no gene assigned.
- [GL0201] DG(16:0/18:3(9Z,12Z,15Z)), eukaryotic [chloroplastMembrane] => FA 16:0 chain [chloroplast] + FA 18:3(9Z,12Z,15Z) chain [chloroplast] + DG backbone [chloroplast]. SLIME reaction, no gene assigned.
- [GL0201] DG(18:1(9Z)/16:1(7Z)), prokaryotic [chloroplastMembrane] => FA 16:1(7Z) chain [chloroplast] + FA 18:1(9Z) chain [chloroplast] + DG backbone [chloroplast]. SLIME reaction, no gene assigned.
- [GL0201] DG(18:1(9Z)/16:2(7Z,10Z)), prokaryotic [chloroplastMembrane] => FA 16:2(7Z,10Z) chain [chloroplast] + FA 18:1(9Z) chain [chloroplast] + DG backbone [chloroplast]. SLIME reaction, no gene assigned.
- [GL0201] DG(18:2(9Z,12Z)/16:1(7Z)), prokaryotic [chloroplastMembrane] => FA 16:1(7Z) chain [chloroplast] + FA 18:2(9Z,12Z) chain [chloroplast] + DG backbone [chloroplast]. SLIME reaction, no gene assigned.
- [GL0201] DG(18:2(9Z,12Z)/16:2(7Z,10Z)), prokaryotic [chloroplastMembrane] => FA 16:2(7Z,10Z) chain [chloroplast] + FA 18:2(9Z,12Z) chain [chloroplast] + DG backbone [chloroplast]. SLIME reaction, no gene assigned.
- [GL0201] DG(18:2(9Z,12Z)/16:3(7Z,10Z,13Z)), prokaryotic [chloroplastMembrane] => FA 16:3(7Z,10Z,13Z) chain [chloroplast] + FA 18:2(9Z,12Z) chain [chloroplast] + DG backbone [chloroplast]. SLIME reaction, no gene assigned.
- [GL0201] DG(18:3(9Z,12Z,15Z)/16:2(7Z,10Z)), prokaryotic [chloroplastMembrane] => FA 16:2(7Z,10Z) chain [chloroplast] + FA 18:3(9Z,12Z,15Z) chain [chloroplast] + DG backbone [chloroplast]. SLIME reaction, no gene assigned.
- [GL0201] DG(18:3(9Z,12Z,15Z)/16:3(7Z,10Z,13Z)), prokaryotic [chloroplastMembrane] => FA 16:3(7Z,10Z,13Z) chain [chloroplast] + FA 18:3(9Z,12Z,15Z) chain [chloroplast] + DG backbone [chloroplast]. SLIME reaction, no gene assigned.
- [GL0301] TG(16:0/16:0/16:0) [plastoglobuli] => 3 FA 16:0 chain [chloroplast] + TG backbone [chloroplast]. SLIME reaction, no gene assigned.
- TG backbone + TG backbone + TG backbone + TG backbone => TG backbone in the chloroplast. SLIME reaction, no gene assigned.
- [GL0301] TG(16:0_16:0_16:1(7Z)) [plastoglobuli] => 2 FA 16:0 chain [chloroplast] + FA 16:1(7Z) chain [chloroplast] + TG backbone [chloroplast]. SLIME reaction, no gene assigned.
- [GL0301] TG(16:0_16:1(7Z)_16:1(7Z)) [plastoglobuli] => FA 16:0 chain [chloroplast] + 2 FA 16:1(7Z) chain [chloroplast] + TG backbone [chloroplast]. SLIME reaction, no gene assigned.
- [GL0301] TG(16:0/16:0/16:2(7Z,10Z)) [plastoglobuli] => 2 FA 16:0 chain [chloroplast] + FA 16:2(7Z,10Z) chain [chloroplast] + TG backbone [chloroplast]. SLIME reaction, no gene assigned.
- [GL0301] TG(16:0_16:1(7Z)_16:2(7Z,10Z)) [plastoglobuli] => FA 16:0 chain [chloroplast] + FA 16:1(7Z) chain [chloroplast] + FA 16:2(7Z,10Z) chain [chloroplast] + TG backbone [chloroplast]. SLIME reaction, no gene assigned.